Amino sugar and nucleotide sugar metabolism in Staphylococcus epidermidis ATCC 12228
Subsystem of KBase model GCF_000007645.1, a genome-scale metabolic model of Staphylococcus epidermidis ATCC 12228. It holds 10 reactions and 10 genes.
The model file names no subsystems; reactions are grouped by the subsystem or pathway that their identifiers have in BiGG, VMH, KEGG or MetaCyc, so a group may be only a fragment of its pathway.

1. N-Acetyl-D-glucosamine-6-phosphate amidohydrolase, EC 3.5.1.25
   H2O + N-Acetyl-D-glucosamine 6-phosphate <-> Acetate + D-Glucosamine phosphate  (cytosol)
   Genes: SE0473

2. D-glucosamine-6-phosphate aminohydrolase (ketol isomerizing), EC 3.5.99.6
   H2O + D-Glucosamine phosphate -> NH3 + D-fructose-6-phosphate  (cytosol)
   Genes: SE0340

3. D-Glucosamine 1-phosphate 1,6-phosphomutase, EC 5.4.2.10
   D-Glucosamine1-phosphate <-> D-Glucosamine phosphate  (cytosol)
   Genes: SE2042 and SE1752

4. UDP-N-acetylmuramate:NADP+ oxidoreductase, EC 1.1.1.158, 1.3.1.98
   NADP + UDP-MurNAc <-> NADPH + H+ + UDP-N-acetylglucosamine enolpyruvate  (cytosol)
   Genes: SE0520

5. Phosphoenolpyruvate:UDP-N-acetyl-D-glucosamine 1-carboxyvinyl-transferase, EC 2.5.1.7
   UDP-N-acetylglucosamine + Phosphoenolpyruvate <-> Phosphate + UDP-N-acetylglucosamine enolpyruvate  (cytosol)
   Genes: SE1722 and SE1698

6. Acetyl-CoA:D-glucosamine-1-phosphate N-acetyltransferase, EC 2.3.1.157
   Acetyl-CoA + D-Glucosamine1-phosphate -> CoA + H+ + N-Acetyl-D-glucosamine1-phosphate  (cytosol)
   Genes: SE2284

7. UTP:N-acetyl-alpha-D-glucosamine-1-phosphate uridylyltransferase, EC 2.7.7.23
   UTP + N-Acetyl-D-glucosamine1-phosphate <-> PPi + UDP-N-acetylglucosamine  (cytosol)
   Genes: SE2284 or SE1761

8. UDP-N-acetyl-D-glucosamine 2-epimerase, EC 3.2.1.183, 5.1.3.14
   H2O + UDP-N-acetylglucosamine -> UDP + N-Acetyl-D-mannosamine  (cytosol)
   Genes: SE1708

9. UDP-N-acetyl-D-glucosamine 2-epimerase, EC 5.1.3.14
   UDP-N-acetylglucosamine <-> UDP-N-acetyl-D-mannosamine  (cytosol)
   Genes: SE1708

10. UDP-N-acetyl-D-glucosamine 4-epimerase, EC 5.1.3.2, 5.1.3.7
   UDP-N-acetylglucosamine -> UDP-N-acetyl-D-galactosamine  (cytosol)

Genes: SE1708, SE0473, SE0340, SE0520, SE1722, SE1698, SE2284, SE2042, SE1752, SE1761